P3_E10 (Mvgnu/glyclact): Histidine metabolism
Organism: an organism or community that the file does not name
15 reactions and 17 genes.
The model file names no subsystems; reactions are grouped by the subsystem or pathway that their identifiers have in BiGG, VMH, KEGG or MetaCyc, so a group may be only a fragment of its pathway.

1. Phosphoribosylpyrophosphate synthetase, EC 2.7.6.1
   ATP + Alpha-D-Ribose 5-phosphate <-> AMP + H+ + 5-Phospho-alpha-D-ribose 1-diphosphate  (cytosol)
   Genes: CIOKGNMK_03099 or CIOKGNMK_03760

2. ATP phosphoribosyltransferase, EC 2.4.2.17
   ATP + 5-Phospho-alpha-D-ribose 1-diphosphate -> Diphosphate + 1-(5-Phosphoribosyl)-ATP  (cytosol)
   Genes: CIOKGNMK_01651

3. Phosphoribosyl-ATP pyrophosphatase, EC 3.6.1.31
   H2O + 1-(5-Phosphoribosyl)-ATP -> H+ + Diphosphate + 1-(5-Phosphoribosyl)-AMP  (cytosol)
   Genes: CIOKGNMK_01658

4. Phosphoribosyl-AMP cyclohydrolase, EC 3.5.4.19
   H2O + 1-(5-Phosphoribosyl)-AMP -> 1-(5-Phosphoribosyl)-5-[(5-phosphoribosylamino)methylideneamino]imidazole-4-carboxamide  (cytosol)
   Genes: CIOKGNMK_01658

5. 1-(5-phosphoribosyl)-5-[(5-phosphoribosylamino)methylideneamino)imidazole-4-carboxamide isomerase, EC 5.3.1.16
   1-(5-Phosphoribosyl)-5-[(5-phosphoribosylamino)methylideneamino]imidazole-4-carboxamide <-> 5-[(5-phospho-1-deoxyribulos-1-ylamino)methylideneamino]-1-(5-phosphoribosyl)imidazole-4-carboxamide  (cytosol)
   Genes: CIOKGNMK_01656

6. Imidazole-glycerol-3-phosphate synthase, EC 2.4.2.-, 4.1.3.-
   L-Glutamine + 5-[(5-phospho-1-deoxyribulos-1-ylamino)methylideneamino]-1-(5-phosphoribosyl)imidazole-4-carboxamide -> 5-Amino-1-(5-Phospho-D-ribosyl)imidazole-4-carboxamide + D-erythro-1-(Imidazol-4-yl)glycerol 3-phosphate + L-Glutamate + H+  (cytosol)
   Genes: CIOKGNMK_01655 and CIOKGNMK_01657

7. Imidazoleglycerol-phosphate dehydratase, EC 4.2.1.19
   D-erythro-1-(Imidazol-4-yl)glycerol 3-phosphate -> H2O + 3-(Imidazol-4-yl)-2-oxopropyl phosphate  (cytosol)
   Genes: CIOKGNMK_01654

8. Histidinol-phosphate transaminase, EC 2.6.1.9
   L-Glutamate + 3-(Imidazol-4-yl)-2-oxopropyl phosphate -> 2-Oxoglutarate + L-Histidinol phosphate  (cytosol)
   Genes: CIOKGNMK_01653

9. Histidinol-phosphatase, EC 3.1.3.15
   H2O + L-Histidinol phosphate -> L-Histidinol + Phosphate  (cytosol)
   Genes: CIOKGNMK_00083 or CIOKGNMK_01654

10. Histidinol dehydrogenase, EC 1.1.1.23
   H2O + L-Histidinol + 2 Nicotinamide adenine dinucleotide -> 3 H+ + L-Histidine + 2 Nicotinamide adenine dinucleotide - reduced  (cytosol)
   Genes: CIOKGNMK_01652

11. Histidase r, EC 4.3.1.3
   L-Histidine -> Ammonium + Urocanate  (cytosol)
   Genes: CIOKGNMK_01225 or CIOKGNMK_01235

12. Urocanase, EC 4.2.1.49
   H2O + Urocanate -> 4-Imidazolone-5-propanoate  (cytosol)
   Genes: CIOKGNMK_01224

13. Imidazolonepropionase, EC 3.5.2.7
   4-Imidazolone-5-propanoate + H2O -> N-Formimidoyl-L-glutamate  (cytosol)
   Genes: CIOKGNMK_01229

14. N formimino L glutamate inimohydrolase
   N-Formimidoyl-L-glutamate + H2O + H+ -> N-Formyl-L-glutamate + Ammonium  (cytosol)
   Genes: CIOKGNMK_01228

15. N Formyl L glutamate amidohydrolase
   N-Formyl-L-glutamate + H2O -> Formate + L-Glutamate + H+  (cytosol)
   Genes: CIOKGNMK_01230

Genes: CIOKGNMK_01651, CIOKGNMK_01228, CIOKGNMK_01225, CIOKGNMK_01235, CIOKGNMK_01652, CIOKGNMK_00083, CIOKGNMK_01654, CIOKGNMK_01653, CIOKGNMK_01655, CIOKGNMK_01657, CIOKGNMK_01229, CIOKGNMK_01230, CIOKGNMK_01658, CIOKGNMK_01656, CIOKGNMK_03099, CIOKGNMK_03760, CIOKGNMK_01224